Glycine and Serine Metabolism in Komagataella phaffii GS115
Subsystem of P. pastoris model iMT1026 v3 (ymorningrock/ferulic-acid-tolerance), a genome-scale metabolic model of Komagataella phaffii GS115. It holds 25 reactions and 20 genes.

reaction | equation | compartment | EC | gene rule | PMID
Aminoacetone:oxygen oxidoreductase(deaminating)(flavin-containing) | H2O + Oxygen + Aminoacetone -> Ammonium + H2O2 + Methylglyoxal | cytosol | 1.4.3.4 | - | -
glycine C-acetyltransferase | CoA + L-2-Amino-3-oxobutanoate -> Acetyl-CoA + Glycine | cytosol | 2.3.1.29 | - | -
glycine:oxygen oxidoreductase (deaminating); | H2O + Oxygen + Glycine -> Ammonium + H2O2 + Glyoxylate | cytosol | 1.4.3.3 | PAS_chr3_1033 | - Closed in the default model.
Alanine glyoxylate aminotransferase (irreversible) | L-Alanine + Glyoxylate -> Pyruvate + Glycine | cytosol | 2.6.1.44 | PAS_chr4_0416 | -
glycine hydroxymethyltransferase, reversible | L-Serine + Tetrahydrofolate <-> H2O + Glycine + 5,10-Methylenetetrahydrofolate | cytosol | 2.1.2.1 | PAS_chr4_0415 | -
2-Oxobutanoate dehydrogenase, cytosolic | NAD+ + CoA + 2-Oxobutanoate -> CO2 + NADH + Propanoyl-CoA | mitochondria | 1.2.7.2 | - | -
primary-amine oxidase | H2O + Oxygen + Cadaverine -> Ammonium + H2O2 + 5-Aminopentanal | cytosol | 1.4.3.21 | PAS_chr2-1_0307 or PAS_chr4_0621 or PAS_chr1-4_0441 | -
glycine hydroxymethyltransferase, reversible, mitochondrial | Tetrahydrofolate + L-Serine <-> H2O + Glycine + 5,10-Methylenetetrahydrofolate | mitochondria | 2.1.2.1 | PAS_chr4_0587 | -
glycine-cleavage complex (lipoamide), mitochondrial | H+ + Glycine + Lipoamide <-> CO2 + S-aminomethyldihydrolipoamide | mitochondria | 1.4.4.2 | PAS_FragB_0053 or PAS_chr2-2_0048 or PAS_chr2-2_0492 or PAS_FragB_0009 | -
glycine-cleavage system (lipoamide) irreversible, mitochondrial | Tetrahydrofolate + S-aminomethyldihydrolipoamide -> 5,10-Methylenetetrahydrofolate + Ammonium + Dihydrolipoamide | mitochondria | 2.1.2.10 | PAS_FragB_0053 or PAS_chr2-2_0048 or PAS_chr2-2_0492 or PAS_FragB_0009 | -
glycine-cleavage complex (lipoamide), mitochondrial | NAD+ + Dihydrolipoamide <-> H+ + NADH + Lipoamide | mitochondria | 1.8.1.4 | PAS_FragB_0053 or PAS_chr2-2_0048 or PAS_chr2-2_0492 or PAS_FragB_0009 | -
glycine cleavage system, mitochondrial | NAD+ + Glycine + Tetrahydrofolate -> CO2 + NADH + 5,10-Methylenetetrahydrofolate + Ammonium | mitochondria | 2.1.2.10 | PAS_FragB_0053 or PAS_chr2-2_0048 or PAS_chr2-2_0492 or PAS_FragB_0009 | -
glycine-cleavage complex (lipoylprotein), mitochondrial | H+ + Glycine + Lipoylprotein <-> CO2 + S-Aminomethyldihydrolipoylprotein | mitochondria | 1.4.4.2 | PAS_FragB_0053 or PAS_chr2-2_0048 or PAS_chr2-2_0492 or PAS_FragB_0009 | -
glycine-cleavage complex (lipoylprotein) irreversible, mitochondrial | Tetrahydrofolate + S-Aminomethyldihydrolipoylprotein -> 5,10-Methylenetetrahydrofolate + Ammonium + Dihydrolipoylprotein | mitochondria | 2.1.2.10 | PAS_FragB_0053 or PAS_chr2-2_0048 or PAS_chr2-2_0492 or PAS_FragB_0009 | -
glycine-cleavage complex (lipoylprotein), mitochondrial | NAD+ + Dihydrolipoylprotein <-> H+ + NADH + Lipoylprotein | mitochondria | 1.8.1.4 | PAS_FragB_0053 or PAS_chr2-2_0048 or PAS_chr2-2_0492 or PAS_FragB_0009 | -
homoserine dehydrogenase (NADH), irreversible | H+ + NADH + L-Aspartate 4-semialdehyde -> NAD+ + L-Homoserine | cytosol | 1.1.1.3 | PAS_chr1-4_0049 | -
homoserine kinase | ATP + L-Homoserine -> H+ + ADP + O-Phospho-L-homoserine | cytosol | 2.7.1.39 | PAS_chr3_0899 | -
homoserine dehydrogenase (NADP), irreversible | H+ + NADPH + L-Aspartate 4-semialdehyde -> NADP + L-Homoserine | cytosol | 1.1.1.3 | PAS_chr1-4_0049 | -
phosphoglycerate dehydrogenase | NAD+ + 3-Phospho-D-glycerate -> H+ + NADH + 3-Phosphohydroxypyruvate | cytosol | 1.1.1.95 | PAS_chr2-1_0657 | -
phosphoserine transaminase | L-Glutamate + 3-Phosphohydroxypyruvate -> 2-Oxoglutarate + O-Phospho-L-serine | cytosol | 2.6.1.52 | PAS_chr3_0566 | -
phosphoserine phosphatase (L-serine) | H2O + O-Phospho-L-serine -> Phosphate + L-Serine | cytosol | 3.1.3.3 | PAS_chr4_0285 | -
L-serine dehydrogenase | NADP + L-Serine <-> H+ + NADPH + 2-Aminomalonate semialdehyde | cytosol | 1.1.1.276 | PAS_chr3_0349 | -
L-serine dehydrogenase, spontaneous | H+ + 2-Aminomalonate semialdehyde -> CO2 + Aminoacetaldehyde | cytosol | 1.1.1.276 | - | -
cystathionine beta-synthase | L-Homocysteine + L-Serine -> H2O + L-Cystathionine | cytosol | 4.2.1.22 | PAS_chr2-2_0137 | -
L-serine deaminase | L-Serine -> Ammonium + Pyruvate | cytosol | 4.3.1.17 | PAS_chr1-4_0243 or PAS_chr2-2_0408 | -

Genes: PAS_FragB_0053, PAS_chr2-2_0048, PAS_chr2-2_0492, PAS_FragB_0009, PAS_chr3_0349, PAS_chr3_1033, PAS_chr2-1_0307, PAS_chr4_0621, PAS_chr1-4_0441, PAS_chr2-2_0137, PAS_chr4_0415, PAS_chr4_0587, PAS_chr1-4_0049, PAS_chr3_0899, PAS_chr2-1_0657, PAS_chr3_0566, PAS_chr4_0285, PAS_chr1-4_0243, PAS_chr2-2_0408, PAS_chr4_0416